SRR9205693.asm1 (Gibbons-Lab/2021_microbiome_course_data): Nucleotide Metabolism
Organism: an organism or community that the file does not name
46 reactions and 18 genes.
The model file names no subsystems; reactions are grouped by the subsystem or pathway that their identifiers have in BiGG, VMH, KEGG or MetaCyc, so a group may be only a fragment of its pathway.

1. Adenylate kinase (Inorganic triphosphate), EC 2.7.4.3
   AMP + Inorganic triphosphate <=> ADP + Diphosphate  (cytosol)
   Genes: k141_61_351

2. Adenylate kinase (Inorganic triphosphate)
   AMP + Inorganic triphosphate <=> ADP + Diphosphate  (cytosol)
   Genes: k141_61_351

3. NCAIR synthetase and NCAIR mutase
   5-amino-1-(5-phospho-D-ribosyl)imidazole + ATP + Bicarbonate => 5-amino-1-(5-phospho-D-ribosyl)imidazole-4-carboxylate + ADP + H+ + Phosphate  (cytosol)
   Genes: k141_26_21 and k141_26_22

4. Aspartate carbamoyltransferase
   L-Aspartate + Carbamoyl phosphate => N-Carbamoyl-L-aspartate + H+ + Phosphate  (cytosol)
   Genes: k141_26_36

5. DTTP cytidine 5'-phosphotransferase
   Cytidine + DTTP <=> CMP + DTDP + H+  (cytosol)
   Genes: k141_50_32

6. CMP deaminase, EC 3.5.4.12
   CMP + H2O + H+ => Ammonium + UMP  (cytosol)
   Genes: k141_22_58

7. CTP synthase  NH3, EC 6.3.4.2
   ATP + Ammonium + UTP => ADP + CTP + 2 H+ + Phosphate  (cytosol)
   Genes: k141_9_67

8. Cytidine kinase (ATP)
   ATP + Cytidine => ADP + CMP + H+  (cytosol)
   Genes: k141_50_32

9. Cytidine kinase (GTP)
   Cytidine + GTP => CMP + GDP + H+  (cytosol)
   Genes: k141_50_32

10. Cytidylate kinase (dCMP,dGTP)
   Cytidine + DGTP <=> CMP + DGDP + H+  (cytosol)
   Genes: k141_50_32

11. DATP cytidine 5'-phosphotransferase
   Cytidine + DATP => CMP + DADP + H+  (cytosol)
   Genes: k141_50_32

12. Deoxyadenosine kinase
   ATP + Deoxyadenosine => ADP + DAMP + H+  (cytosol)
   Genes: k141_9_38

13. DATP uridine 5'-phosphotransferase
   DATP + Uridine => DADP + UMP + H+  (cytosol)
   Genes: k141_50_32

14. DCTP cytidine 5'-phosphotransferase
   Cytidine + DCTP => CMP + DCDP + H+  (cytosol)
   Genes: k141_50_32

15. ATP deoxyguanosine 5'-phosphotransferase
   ATP + Deoxyguanosine => ADP + DGMP + H+  (cytosol)
   Genes: k141_9_38

16. DGTP uridine 5'-phosphotransferase
   DGTP + Uridine => DGDP + UMP + H+  (cytosol)
   Genes: k141_50_32

17. Dihydoorotic acid dehydrogenase NAD
   (S)-Dihydroorotate + Nicotinamide adenine dinucleotide => H+ + Nicotinamide adenine dinucleotide - reduced + Orotate  (cytosol)
   Genes: k141_26_183 or (k141_26_41 and k141_26_42)

18. DTTP uridine 5'-phosphotransferase
   DTTP + Uridine => DTDP + UMP + H+  (cytosol)
   Genes: k141_50_32

19. DUTP cytidine 5'-phosphotransferase
   Cytidine + DUTP => CMP + DUDP + H+  (cytosol)
   Genes: k141_50_32

20. DUTP uridine 5'-phosphotransferase
   DUTP + Uridine => DUDP + UMP + H+  (cytosol)
   Genes: k141_50_32

21. Glutamyl-tRNA synthetase
   ATP + L-Glutamate + TRNA (Glu) => AMP + L-Glutamyl-tRNA(Glu) + Diphosphate  (cytosol)
   Genes: k141_55_4

22. 5-Methylcytosine aminohydrolase, EC 3.5.4.1
   5-Methylcytosine + H2O + H+ => Ammonium + Thymine  (cytosol)
   Genes: k141_41_35

23. Nucleoside triphosphate pyrophosphorylase (ditp)
   DITP(4-) + H2O => DIMP C10H12N4O7P + Diphosphate + H+  (cytosol)
   Genes: k141_47_102

24. Nucleoside triphosphate pyrophosphorylase (xtp)
   H2O + XTP => Diphosphate + Xanthosine 5'-phosphate + H+  (cytosol)
   Genes: k141_47_102

25. Nucleoside triphosphate pyrophosphorylase (dgtp)
   DGTP + H2O => DGMP + Diphosphate + H+  (cytosol)
   Genes: k141_47_102

26. Nucleoside triphosphate pyrophosphorylase (gtp)
   GTP + H2O => GMP + Diphosphate + H+  (cytosol)
   Genes: k141_47_102

27. Nucleoside triphosphate pyrophosphorylase (utp)
   H2O + UTP => Diphosphate + UMP + H+  (cytosol)
   Genes: k141_47_102

28. Nucleoside triphosphate pyrophosphorylase (itp)
   H2O + ITP => IMP + Diphosphate + H+  (cytosol)
   Genes: k141_47_102

29. Purine-nucleoside phosphorylase (Adenosine)
   Adenosine + Phosphate <=> Adenine + Alpha-D-Ribose 1-phosphate  (cytosol)
   Genes: k141_39_23

30. Purine-nucleoside phosphorylase (Deoxyadenosine)
   Deoxyadenosine + Phosphate <=> 2-Deoxy-D-ribose 1-phosphate + Adenine  (cytosol)
   Genes: k141_39_23

31. Deoxyuridine phosphorylase
   Deoxyuridine + Phosphate <=> 2-Deoxy-D-ribose 1-phosphate + Uracil  (cytosol)
   Genes: k141_39_23

32. Purine-nucleoside phosphorylase (Deoxyguanosine)
   Deoxyguanosine + Phosphate <=> 2-Deoxy-D-ribose 1-phosphate + Guanine  (cytosol)
   Genes: k141_39_23

33. Purine-nucleoside phosphorylase (Deoxyinosine)
   Deoxyinosine + Phosphate <=> 2-Deoxy-D-ribose 1-phosphate + Hypoxanthine  (cytosol)
   Genes: k141_39_23

34. Purine-nucleoside phosphorylase (Inosine)
   Inosine + Phosphate <=> Hypoxanthine + Alpha-D-Ribose 1-phosphate  (cytosol)
   Genes: k141_39_23

35. Purine-nucleoside phosphorylase (Xanthosine)
   Phosphate + Xanthosine <=> Alpha-D-Ribose 1-phosphate + Xanthine  (cytosol)
   Genes: k141_39_23

36. Purine-nucleoside phosphorylase (Guanosine)
   Guanosine + Phosphate => Guanine + Alpha-D-Ribose 1-phosphate  (cytosol)
   Genes: k141_39_23

37. Thymidine kinase (ATP:thymidine)
   ATP + Thymidine => ADP + DTMP + H+  (cytosol)
   Genes: k141_61_98

38. UTP cytidine 5'-phosphotransferase
   Cytidine + UTP => CMP + UDP + H+  (cytosol)
   Genes: k141_50_32

39. DCTP uridine 5'-phosphotransferase
   DCTP + Uridine => DCDP + UMP + H+  (cytosol)
   Genes: k141_50_32

40. UTP uridine 5'-phosphotransferase
   Uridine + UTP => UDP + UMP + H+  (cytosol)
   Genes: k141_50_32

41. Uridine kinase (ATP:Uridine)
   ATP + Uridine => ADP + UMP + H+  (cytosol)
   Genes: k141_50_32

42. Uridine kinase (GTP:Uridine)
   GTP + Uridine => GDP + UMP + H+  (cytosol)
   Genes: k141_50_32

43. Uridine kinase (ITP:Uridine)
   ITP + Uridine => IDP + UMP + H+  (cytosol)
   Genes: k141_50_32

44. ITP cytidine 5'-phosphotransferase
   Cytidine + ITP => CMP + IDP + H+  (cytosol)
   Genes: k141_61_43

45. Deoxyuridine kinase (ATP:Deoxyuridine)
   ATP + Deoxyuridine => ADP + DUMP + H+  (cytosol)
   Genes: k141_61_98

46. 5'-nucleotidase (dUMP)
   DUMP + H2O => Deoxyuridine + Phosphate  (cytosol)
   Genes: k141_61_344 or k141_61_98